A KEGG organism pathway
Organism: Mycobacterium tuberculosis HKBS1 (Prokaryotes > Bacteria > Actinomycetota > Mycobacterium)
Genes are placed on KEGG's reference pathway by orthology. The organism may not use every step.

[Reaction sequence 1]
Step 1: D-Glucose 1-phosphate => dTDP-glucose. dTTP + D-Glucose 1-phosphate <=> Diphosphate + dTDP-glucose (R02328, EC 2.7.7.24). Catalysed by glucose-1-phosphate thymidylyltransferase: HKBS1_0350.
Step 2: dTDP-glucose => dTDP-4-oxo-6-deoxy-D-glucose. dTDP-glucose <=> dTDP-4-oxo-6-deoxy-D-glucose + H2O (R06513, EC 4.2.1.46). Catalysed by dTDP-glucose 4,6-dehydratase: rmlB (HKBS1_3678), HKBS1_4008.
Step 3: dTDP-4-oxo-6-deoxy-D-glucose <=> dTDP-4-dehydro-beta-L-rhamnose (R06514, EC 5.1.3.13). Catalysed by dTDP-4-dehydrorhamnose 3,5-epimerase: rmlC (HKBS1_3679).
Step 4: dTDP-4-dehydro-beta-L-rhamnose => dTDP-L-rhamnose. dTDP-L-rhamnose + NADP+ <=> dTDP-4-dehydro-beta-L-rhamnose + NADPH + H+ (R02777, EC 1.1.1.133). Catalysed by dTDP-4-dehydrorhamnose reductase: rmlD (HKBS1_3454).

[Reaction sequence 2]
Step 1: GDP-mannose => GDP-4-dehydro-6-deoxy-D-mannose. GDP-mannose <=> GDP-4-dehydro-6-deoxy-D-mannose + H2O (R00888, EC 4.2.1.47). Catalysed by GDPmannose 4,6-dehydratase: gmdA (HKBS1_1615).
Step 2: GDP-4-dehydro-6-deoxy-D-mannose => GDP-6-deoxy-D-mannose. GDP-6-deoxy-D-mannose + NAD+ <=> GDP-4-dehydro-6-deoxy-D-mannose + NADH + H+ (R03397, EC 1.1.1.281). Catalysed by GDP-4-dehydro-6-deoxy-D-mannose reductase: gca (HKBS1_0121). Alternatively: GDP-6-deoxy-D-mannose + NADP+ <=> GDP-4-dehydro-6-deoxy-D-mannose + NADPH + H+ (R03399, EC 1.1.1.281). Catalysed by GDP-4-dehydro-6-deoxy-D-mannose reductase: gca.

[Reaction sequence 3 (genes listed for only part of it)]
Step 1: Sedoheptulose 7-phosphate <=> D-glycero-alpha-D-manno-Heptose 7-phosphate (R09769, EC 5.3.1.28). Catalysed by D-sedoheptulose 7-phosphate isomerase: gmhA (HKBS1_0122).
Step 2: D-glycero-alpha-D-manno-Heptose 7-phosphate => D-glycero-alpha-D-manno-Heptose 1,7-bisphosphate. D-glycero-alpha-D-manno-Heptose 7-phosphate + ATP <=> D-glycero-alpha-D-manno-Heptose 1,7-bisphosphate + ADP (R09770, EC 2.7.1.168). Catalysed by D-glycero-alpha-D-manno-heptose-7-phosphate kinase: hddA (HKBS1_0124).
Step 3: D-glycero-alpha-D-manno-Heptose 1,7-bisphosphate => D-glycero-alpha-D-manno-Heptose 1-phosphate. D-glycero-alpha-D-manno-Heptose 1,7-bisphosphate + H2O <=> D-glycero-alpha-D-manno-Heptose 1-phosphate + Orthophosphate (R09771, EC 3.1.3.83). Catalysed by D-glycero-D-manno-heptose 1,7-bisphosphate phosphatase: gmhB (HKBS1_0123).
Step 4: D-glycero-alpha-D-manno-Heptose 1-phosphate => GDP-D-glycero-alpha-D-manno-heptose. Reaction R09772. No gene is listed for this step.

[Further reactions]
* UDP-glucose => UDP-glucuronate. UDP-glucose + H2O + 2 NAD+ <=> UDP-glucuronate + 2 NADH + 2 H+ (R00286, EC 1.1.1.22). Catalysed by UDPglucose 6-dehydrogenase: udgA (HKBS1_0339).
* Sedoheptulose 7-phosphate <=> D-glycero-beta-D-manno-Heptose 7-phosphate (R05645, EC 5.3.1.28). Catalysed by D-sedoheptulose 7-phosphate isomerase: gmhA.
* D-glycero-beta-D-manno-Heptose 1,7-bisphosphate => D-glycero-beta-D-manno-Heptose 1-phosphate. D-glycero-beta-D-manno-Heptose 1,7-bisphosphate + H2O <=> D-glycero-beta-D-manno-Heptose 1-phosphate + Orthophosphate (R05647, EC 3.1.3.82). Catalysed by D-glycero-D-manno-heptose 1,7-bisphosphate phosphatase: gmhB.
* dTDP-4-oxo-6-deoxy-D-glucose => dTDP-4-amino-4,6-dideoxy-D-galactose. dTDP-4-amino-4,6-dideoxy-D-galactose + 2-Oxoglutarate <=> dTDP-4-oxo-6-deoxy-D-glucose + L-Glutamate (R04438, EC 2.6.1.59). Catalysed by dTDP-4-amino-4,6-dideoxygalactose transaminase: HKBS1_1607.
* GDP-4-dehydro-6-deoxy-D-mannose => GDP-L-fucose. GDP-L-fucose + NADP+ <=> GDP-4-dehydro-6-deoxy-D-mannose + NADPH + H+ (R05692, EC 1.1.1.271). Catalysed by GDP-L-fucose synthase: epiA (HKBS1_1616).
* D-Mannose 1-phosphate <=> GDP-mannose. GTP + D-Mannose 1-phosphate <=> Diphosphate + GDP-mannose (R00885, EC 2.7.7.13). Catalysed by mannose-1-phosphate guanylyltransferase: manB2 (HKBS1_3452).
* D-Glucose 1-phosphate <=> UDP-glucose. UTP + D-Glucose 1-phosphate <=> Diphosphate + UDP-glucose (R00289, EC 2.7.7.9). Catalysed by UTP--glucose-1-phosphate uridylyltransferase: galU (HKBS1_1045).
* N-Acetyl-alpha-D-glucosamine 1-phosphate => UDP-N-acetyl-alpha-D-glucosamine. UTP + N-Acetyl-alpha-D-glucosamine 1-phosphate <=> Diphosphate + UDP-N-acetyl-alpha-D-glucosamine (R00416, EC 2.7.7.23). Catalysed by bifunctional UDP-N-acetylglucosamine pyrophosphorylase / glucosamine-1-phosphate N-acetyltransferase: glmU (HKBS1_1072).

This pathway is O-Antigen nucleotide sugar biosynthesis - Mycobacterium tuberculosis HKBS1.
KEGG pathway mtq00541
Class: Metabolism > Glycan biosynthesis and metabolism

[Modules complete in this genome]
* dTDP-L-Rha biosynthesis, Glc-1P => dTDP-L-Rha (M00793)
* GDP-L-Fuc biosynthesis, GDP-Man => GDP-L-Fuc (M01016)
* GDP-D-Rha biosynthesis, GDP-Man => GDP-D-Rha (M01018)
